Fatty acid metabolism in Yarrowia lipolytica
Subsystem of Genome-scale model of Yarrowia lipolytica W29 (yhong075-sketch/iyali26_gem), a genome-scale metabolic model of Yarrowia lipolytica. It holds 32 reactions and 13 genes.

reaction | equation | compartment | EC | gene rule | PMID
R191: carnitine O-acetyltransferase | acetyl-CoA + (R)-carnitine <=> CoA + O-acetylcarnitine | cytoplasm | 2.3.1.7 | YALI1_F28064g [YALI1F28064g] | -
R193: carnitine O-acetyltransferase | CoA + O-acetylcarnitine <=> acetyl-CoA + (R)-carnitine | mitochondria | 2.3.1.7 | YALI1_B13948g [YALI1B13948g] | -
R296: fatty acid oxidation (C18:2) | 8 NAD + 8 CoA + 6 oxygen + 8 H2O + octadec-9-ynoyl-CoA => 8 H+_p+1 + 8 NADH + 9 acetyl-CoA + 6 hydrogen peroxide | peroxisome | 1.1.1.n12, 1.3.3.6, 2.3.1.16, 4.2.1.119 | YALI1_C32886g [YALI1C32886g] or COBRAProtein99 [YALI1D32754g] or COBRAProtein305 [YALI1E07899g] or YALI1_E32603g [YALI1E32603g] or COBRAProtein307 [YALI1E38912g] or (COBRAProtein308 [YALI1F14495g] and YALI1_E22238g [YALI1E22238g] and YALI1_E18441g [YALI1E18441g] and YALI1_F29301g [YALI1F29301g]) | -
R42: 3-hydroxyacyl-CoA dehydrogenase (3-oxotetradecanoyl-CoA) | (R)-3-hydroxytetradecanoyl-CoA + NAD <=> 3-oxotetradecanoyl-CoA + H+_p+1 + NADH | peroxisome | 1.1.1.n12, 4.2.1.119 | YALI1_E18441g [YALI1E18441g] | -
R84: acetyl-CoA C-acyltransferase (lauroyl-CoA) | 3-oxotetradecanoyl-CoA + CoA => acetyl-CoA + lauroyl-CoA | peroxisome | 2.3.1.16 | YALI1_E22238g [YALI1E22238g] | -
R192: carnitine O-acetyltransferase | acetyl-CoA + (R)-carnitine <=> CoA + O-acetylcarnitine | peroxisome | 2.3.1.7 | YALI1_B13948g [YALI1B13948g] | -
R619: peroxisomal acyl-CoA thioesterase | lauroyl-CoA + H2O => CoA + laurate | peroxisome | 3.1.2.2, 3.1.2.- | YALI1_F19697g [YALI1F19697g] | -
R81: acetyl-CoA C-acyltransferase (myristoyl-CoA) | CoA + 3-oxopalmitoyl-CoA + 4 H+_p+1 => acetyl-CoA + myristoyl-CoA | peroxisome | 2.3.1.16 | YALI1_E22238g [YALI1E22238g] | -
R621: peroxisomal acyl-CoA thioesterase | myristoyl-CoA + H2O => CoA + myristate | peroxisome | 3.1.2.2, 3.1.2.- | YALI1_F19697g [YALI1F19697g] | -
R1499: 2-enoyl-CoA hydratase (3-hydroxydecanoyl-CoA) | trans-dec-2-enoyl-CoA + H2O + 4 H+_p+1 => (R)-3-hydroxydecanoyl-CoA | peroxisome | 4.2.1.17, 1.1.1.n12, 4.2.1.119 | YALI1_E18441g [YALI1E18441g] | -
R1517: 3-hydroxyacyl-CoA dehydrogenase (3-oxodecanoyl-CoA) | NAD + (R)-3-hydroxydecanoyl-CoA <=> NADH + 3-oxodecanoyl-CoA | peroxisome | 1.1.1.n12, 4.2.1.119 | YALI1_E18441g [YALI1E18441g] | -
R85: acetyl-CoA C-acyltransferase (octanoyl-CoA) | CoA + 3-oxodecanoyl-CoA => acetyl-CoA + octanoyl-CoA | peroxisome | 2.3.1.16 | YALI1_E22238g [YALI1E22238g] | -
R623: peroxisomal acyl-CoA thioesterase | octanoyl-CoA + H2O => CoA + octanoate | peroxisome | 3.1.2.2, 3.1.2.- | YALI1_F19697g [YALI1F19697g] | -
R1500: 2-enoyl-CoA hydratase (3-hydroxydodecanoyl-CoA) | trans-dodec-2-enoyl-CoA + H2O + 4 H+_p+1 => (R)-3-hydroxylauroyl-CoA | peroxisome | 4.2.1.17, 1.1.1.n12, 4.2.1.119 | YALI1_E18441g [YALI1E18441g] | -
R1518: 3-hydroxyacyl-CoA dehydrogenase (3-oxododecanoyl-CoA) | NAD + (R)-3-hydroxylauroyl-CoA <=> NADH + 3-oxolauroyl-CoA | peroxisome | 1.1.1.n12, 4.2.1.119 | YALI1_E18441g [YALI1E18441g] | -
R86: acetyl-CoA C-acyltransferase (decanoyl-CoA) | CoA + 3-oxolauroyl-CoA => acetyl-CoA + decanoyl-CoA | peroxisome | 2.3.1.16 | YALI1_E22238g [YALI1E22238g] | -
R618: peroxisomal acyl-CoA thioesterase | decanoyl-CoA + H2O => CoA + decanoate | peroxisome | 3.1.2.2, 3.1.2.- | YALI1_F19697g [YALI1F19697g] | -
R1519: 3-hydroxyacyl-CoA dehydrogenase (3-oxohexadecanoyl-CoA) | NAD + (R)-3-hydroxypalmitoyl-CoA <=> H+_p+1 + NADH + 3-oxopalmitoyl-CoA | peroxisome | 1.1.1.n12, 4.2.1.119 | YALI1_E18441g [YALI1E18441g] | -
R1520: 3-hydroxyacyl-CoA dehydrogenase (3-oxooctadecanoyl-CoA) | NAD + (R)-3-hydroxyoctadecanoyl-CoA <=> H+_p+1 + NADH + 3-oxooctadecanoyl-CoA | peroxisome | 1.1.1.n12, 4.2.1.119 | YALI1_E18441g [YALI1E18441g] | -
R1898: fatty-acid--CoA ligase (butyrate) | CoA + ATP + butyrate + H+_p+1 => AMP + diphosphate + butanoyl-CoA | peroxisome | 6.2.1.3 | YALI1_E19172g [YALI1E19172g] | -
R1483: peroxisomal acyl-CoA thioesterase (4:0) | H2O + butanoyl-CoA => H+_p+1 + CoA + butyrate | peroxisome | 3.1.2.2 | YALI1_F19697g [YALI1F19697g] | -
R2043: acyl-CoA synthetase (hexanoate) | CoA + ATP + hexanoate + H+_p+1 => AMP + diphosphate + hexanoyl-CoA | peroxisome | - | YALI1_E19172g [YALI1E19172g] | -
R1484: peroxisomal acyl-CoA thioesterase (6:0) | H2O + hexanoyl-CoA => H+_p+1 + CoA + hexanoate | peroxisome | 3.1.2.2 | YALI1_F19697g [YALI1F19697g] | -
R620: peroxisomal acyl-CoA thioesterase | palmitoyl-CoA + H2O => CoA + palmitate | peroxisome | 3.1.2.2, 3.1.2.- | YALI1_F19697g [YALI1F19697g] | -
R622: peroxisomal acyl-CoA thioesterase | stearoyl-CoA + H2O => CoA + stearate | peroxisome | 3.1.2.2, 3.1.2.- | YALI1_F19697g [YALI1F19697g] | -
R1485: peroxisomal acyl-CoA thioesterase (16:1) | H2O + palmitoleoyl-CoA => CoA + palmitoleate | peroxisome | 3.1.2.2 | YALI1_F19697g [YALI1F19697g] | -
R1486: peroxisomal acyl-CoA thioesterase (18:1) | H2O + oleoyl-CoA => CoA + oleate | peroxisome | 3.1.2.2 | YALI1_F19697g [YALI1F19697g] | -
R1501: 2-enoyl-CoA hydratase (3-hydroxytetradecanoyl-CoA) | trans-tetradec-2-enoyl-CoA + H2O => (R)-3-hydroxytetradecanoyl-CoA | peroxisome | 4.2.1.17, 1.1.1.n12, 4.2.1.119 | YALI1_E18441g [YALI1E18441g] | -
R1502: 2-enoyl-CoA hydratase (3-hydroxyhexadecanoyl-CoA) | hexadec-2-enoyl-CoA + H2O => (R)-3-hydroxypalmitoyl-CoA | peroxisome | 4.2.1.17, 1.1.1.n12, 4.2.1.119 | YALI1_E18441g [YALI1E18441g] | -
R1503: 2-enoyl-CoA hydratase (3-hydroxyoctadecanoyl-CoA) | trans-octadec-2-enoyl-CoA + H2O => (R)-3-hydroxyoctadecanoyl-CoA | peroxisome | 4.2.1.17, 1.1.1.n12, 4.2.1.119 | YALI1_E18441g [YALI1E18441g] | -
R1504: 2-enoyl-CoA hydratase (3-hydroxyhexacosanoyl-CoA) | trans-hexacos-2-enoyl-CoA + H2O => (R)-3-hydroxyhexacosanoyl-CoA | peroxisome | 4.2.1.17, 1.1.1.n12, 4.2.1.119 | YALI1_E18441g [YALI1E18441g] | -
R1873: peroxisomal acyl-CoA thioesterase (18:2) | H2O + linoleoyl-CoA => CoA + linoleate | peroxisome | 3.1.2.2 | YALI1_F19697g [YALI1F19697g] | -

Genes: YALI1_E18441g, YALI1_E22238g, YALI1_F28064g, YALI1_B13948g, YALI1_C32886g, COBRAProtein99, COBRAProtein305, YALI1_E32603g, COBRAProtein307, COBRAProtein308, YALI1_F29301g, YALI1_F19697g, YALI1_E19172g